Phenazine biosynthesis - Burkholderia thailandensis 2002721643
KEGG pathway bthl00405
Organism: Burkholderia thailandensis 2002721643 (Prokaryotes > Bacteria > Betaproteobacteria > Burkholderia)
Derived from the reference map by orthology, which does not show that the pathway is active here.
Class: Metabolism > Biosynthesis of other secondary metabolites

[Reactions]
  (2-Aminobenzoyl)acetyl-CoA => (2-Aminobenzoyl)acetate. (2-Aminobenzoyl)acetyl-CoA + H2O <=> (2-Aminobenzoyl)acetate + CoA (R11542, EC 3.1.2.32). Catalysed by 2-aminobenzoylacetyl-CoA thioesterase: BG87_4671.
  Chorismate => Anthranilate. Chorismate + L-Glutamine <=> Anthranilate + Pyruvate + L-Glutamate (R00986, EC 4.1.3.27). Catalysed by anthranilate synthase component I: trpE (BG87_976); anthranilate synthase component II: BG87_975.
